Path2Models BMID000000140570: Inositol phosphate metabolism
Organism: Sphingobium japonicum (strain NBRC 101211 / UT26S)
7 reactions and 10 genes.
The model assigns no subsystems; reactions are grouped by the KEGG pathway of their KEGG reaction, so a group may be only a fragment of its pathway. Arrows are two-way because the pipeline did not curate directions.

1. D-glyceraldehyde-3-phosphate aldose-ketose-isomerase, EC 5.3.1.1
   glycerone phosphate <=> D-glyceraldehyde 3-phosphate  (intracellular)
   Genes: SJA_C1_16120 or MetaCyc_GHEL_1635_MONOMER
   KEGG R01015

2. 1D-myo-inositol-3-phosphate lyase (isomerizing), EC 5.5.1.4
   beta-D-glucose 6-phosphate(2-) <=> 1D-myo-inositol 3-phosphate(2-)  (intracellular)
   Genes: SJA_C1_11110 or MetaCyc_GHEL_1128_MONOMER
   KEGG R07324

3. 1D-myo-Inositol 3-phosphate phosphohydrolase, EC 3.1.3.25
   H2O + 1D-myo-inositol 3-phosphate(2-) <=> myo-inositol + phosphate  (intracellular)
   Genes: SJA_C1_00830 or SJA_C1_13200 or MetaCyc_GHEL_89_MONOMER or MetaCyc_GHEL_1340_MONOMER or MetaCyc_GHEL_1678_MONOMER
   KEGG R01187

4. 1D-myo-Inositol 4-phosphate phosphohydrolase, EC 3.1.3.25
   H2O + 1D-myo-inositol 4-phosphate(2-) <=> myo-inositol + phosphate  (intracellular)
   Genes: SJA_C1_00830 or SJA_C1_13200 or MetaCyc_GHEL_89_MONOMER or MetaCyc_GHEL_1340_MONOMER or MetaCyc_GHEL_1678_MONOMER
   KEGG R01186

5. 1D-myo-Inositol 1-phosphate phosphohydrolase, EC 3.1.3.25
   H2O + 1D-myo-inositol 1-phosphate(2-) <=> myo-inositol + phosphate  (intracellular)
   Genes: SJA_C1_00830 or SJA_C1_13200
   KEGG R01185

6. 3-Oxopropanoate:NAD+ oxidoreductase (decarboxylating, CoA-acetylating), EC 1.2.1.-, 1.2.1.18, 1.2.1.27
   CoA + 3-oxopropanoate + NAD(+) <=> NADH(2-) + CO(2) + acetyl-CoA(4-)  (intracellular)
   Genes: SJA_C2_00540
   KEGG R00705

7. 3-Oxopropanoate:NADP+ oxidoreductase (decarboxylating, CoA-acetylating), EC 1.2.1.-, 1.2.1.18
   CO(2) + acetyl-CoA(4-) + NADPH <=> CoA + 3-oxopropanoate + NADP(+)  (intracellular)
   Genes: SJA_C2_00540
   KEGG R00706

Genes: SJA_C1_16120, MetaCyc_GHEL_1635_MONOMER, SJA_C2_00540, SJA_C1_00830, SJA_C1_13200, MetaCyc_GHEL_89_MONOMER, MetaCyc_GHEL_1340_MONOMER, MetaCyc_GHEL_1678_MONOMER, SJA_C1_11110, MetaCyc_GHEL_1128_MONOMER